Peptidoglycan biosynthesis - Candidatus Pelagibacter sp. RS39
KEGG pathway pela00550
Organism: Candidatus Pelagibacter sp. RS39 (Prokaryotes > Bacteria > Alphaproteobacteria > Pelagibacter)
Projected from a reference pathway through KEGG orthologs, so not all of it need apply to this organism.
Only part of this genome's gene assignments is listed here.
Class: Metabolism > Glycan biosynthesis and metabolism

Reactions:
- UDP-N-acetylmuramoyl-L-alanine => UDP-N-acetylmuramoyl-L-alanyl-D-glutamate. ATP + UDP-N-acetylmuramoyl-L-alanine + D-Glutamate <=> ADP + Orthophosphate + UDP-N-acetylmuramoyl-L-alanyl-D-glutamate (R02783, EC 6.3.2.9). Catalysed by UDP-N-acetylmuramoylalanine--D-glutamate ligase: B5L73_05435.
